iAF1260 (opencobra/m_model_collection): Tyrosine, Tryptophan, and Phenylalanine Metabolism
Organism: Escherichia coli str. K-12 substr. MG1655
22 reactions and 24 genes.
The model file names no subsystems; reactions are grouped by the subsystem or pathway that their identifiers have in BiGG, VMH, KEGG or MetaCyc, so a group may be only a fragment of its pathway.

1. 3-deoxy-D-arabino-heptulosonate 7-phosphate synthetase, EC 2.5.1.54
   D-Erythrose 4-phosphate + H2O + Phosphoenolpyruvate => Phosphate + 2-Dehydro-3-deoxy-D-arabino-heptonate 7-phosphate  (cytosol)
   Genes: aroF [b2601] or aroH [b1704] or aroG [b0754]

2. 3-dehydroquinate synthase, EC 4.2.3.4
   2-Dehydro-3-deoxy-D-arabino-heptonate 7-phosphate => Phosphate + 3-Dehydroquinate  (cytosol)
   Genes: aroB [b3389]

3. 3-dehydroquinate dehydratase, irreversible, EC 4.2.1.10
   3-Dehydroquinate => H2O + 3-Dehydroshikimate  (cytosol)
   Genes: aroD [b1693]

4. shikimate dehydrogenase, EC 1.1.1.25, 1.1.1.282
   NADPH + H+ + 3-Dehydroshikimate <=> NADP+ + Shikimate  (cytosol)
   Genes: ydiB [b1692] or aroE [b3281]

5. shikimate kinase, EC 2.7.1.71
   ATP + Shikimate => H+ + Shikimate 5-phosphate + ADP  (cytosol)
   Genes: aroK [b3390] or aroL [b0388]

6. 3-phosphoshikimate 1-carboxyvinyltransferase, EC 2.5.1.19
   Phosphoenolpyruvate + Shikimate 5-phosphate <=> Phosphate + 5-O-(1-Carboxyvinyl)-3-phosphoshikimate  (cytosol)
   Genes: aroA [b0908]

7. chorismate synthase, EC 4.2.3.5
   5-O-(1-Carboxyvinyl)-3-phosphoshikimate => Phosphate + chorismate  (cytosol)
   Genes: aroC [b2329]

8. anthranilate synthase, EC 4.1.3.27
   chorismate + L-Glutamine => L-Glutamate + Pyruvate + H+ + Anthranilate  (cytosol)
   Genes: trpE [b1264] and trpD [b1263]

9. acetyl-CoA:anthranilate acetyltransferase
   Acetyl-CoA + Anthranilate => N-Acetylanthranilate + CoA  (cytosol)
   Genes: nhoA [b1463]

10. anthranilate phosphoribosyltransferase, EC 2.4.2.18
   5-Phospho-alpha-D-ribose 1-diphosphate + Anthranilate => Diphosphate + N-(5-Phospho-D-ribosyl)anthranilate  (cytosol)
   Genes: trpD [b1263]

11. phosphoribosylanthranilate isomerase (irreversible), EC 5.3.1.24
   N-(5-Phospho-D-ribosyl)anthranilate => 1-(2-Carboxyphenylamino)-1-deoxy-D-ribulose 5-phosphate  (cytosol)
   Genes: trpC [b1262]

12. indole-3-glycerol-phosphate synthase, EC 4.1.1.48
   H+ + 1-(2-Carboxyphenylamino)-1-deoxy-D-ribulose 5-phosphate => H2O + C'-(3-Indolyl)-glycerol 3-phosphate + CO2  (cytosol)
   Genes: trpC [b1262]

13. tryptophan synthase (indoleglycerol phosphate), EC 4.2.1.20
   L-Serine + C'-(3-Indolyl)-glycerol 3-phosphate => H2O + L-Tryptophan + Glyceraldehyde 3-phosphate  (cytosol)
   Genes: trpA [b1260] and trpB [b1261]

14. Tryptophanase (L-tryptophan), EC 4.1.99.1
   H2O + L-Tryptophan <=> Pyruvate + Indole + Ammonium  (cytosol)
   Genes: tnaA [b3708]

15. tryptophan synthase (indole), EC 4.2.1.122, 4.2.1.20
   L-Serine + Indole => H2O + L-Tryptophan  (cytosol)
   Genes: trpA [b1260] and trpB [b1261]

16. tryptophan synthase (indoleglycerol phosphate), EC 4.1.2.8, 4.2.1.20
   C'-(3-Indolyl)-glycerol 3-phosphate => Indole + Glyceraldehyde 3-phosphate  (cytosol)
   Genes: trpA [b1260] and trpB [b1261]

17. phenylalanine transaminase, EC 2.6.1.1, 2.6.1.5, 2.6.1.57
   2-Oxoglutarate + L-Phenylalanine <=> L-Glutamate + Phenylpyruvate  (cytosol)
   Genes: ilvE [b3770] or tyrB [b4054] or aspC [b0928]

18. tyrosine transaminase, EC 2.6.1.1, 2.6.1.5, 2.6.1.57
   2-Oxoglutarate + L-Tyrosine <=> L-Glutamate + 3-(4-Hydroxyphenyl)pyruvate  (cytosol)
   Genes: tyrB [b4054] or aspC [b0928]

19. chorismate mutase, EC 5.4.99.5
   chorismate => Prephenate  (cytosol)
   Genes: pheA [b2599] or tyrA [b2600]

20. prephenate dehydrogenase, EC 1.3.1.12
   NAD+ + Prephenate => CO2 + 3-(4-Hydroxyphenyl)pyruvate + NADH  (cytosol)
   Genes: tyrA [b2600]

21. prephenate dehydratase, EC 4.2.1.51, 4.2.1.91
   H+ + Prephenate => H2O + CO2 + Phenylpyruvate  (cytosol)
   Genes: pheA [b2599]

22. phospho-L-tyrosine phosphatase (periplasmic)
   H2O + Phosphotyrosine => Phosphate + L-Tyrosine  (periplasm)
   Genes: aphA [b4055]

Genes: nhoA, trpD, trpE, pheA, tyrA, aroC, aroF, aroH, aroG, aroB, aroD, trpC, ilvE, tyrB, aspC, aroA, ydiB, aroE, aroK, aroL, tnaA, trpA, trpB, aphA